Squalene and cholesterol synthesis in Salmonella enterica subsp enterica serovar Hadar str RI 05P066
Subsystem of AGORA2 Salmonella enterica subsp enterica serovar Hadar str RI 05P066, a genome-scale metabolic model of Salmonella enterica subsp enterica serovar Hadar str RI 05P066, version 2.01. It holds 4 reactions and 7 genes.

1. Diphosphomevalonate Decarboxylase, Cytosol
   (R)-5-Diphosphomevalonate + ATP => ADP + CO2 + Isopentenyl diphosphate + phosphate  (cytosol)
   Genes: WP_000137619.1
   MetaNetX MNXR68753

2. Isopentenyl-Diphosphate D-Isomerase, EC 5.3.3.2
   Isopentenyl diphosphate <=> Dimethylallyl diphosphate  (cytosol)
   Genes: WP_000134001.1 or SEH_RS16860
   Rhea 23287; KEGG R01123; MetaNetX MNXR100796

3. (2E,6E)-farnesyl-diphosphate diphosphate-lyase(alpha-farnesene-forming)
   Farnesyl diphosphate <=> alpha-Farnesene + Diphosphate  (cytosol)
   Genes: SEH_RS15995 or WP_000918456.1

4. Mevalonate Kinase (ATP) Cytosol
   ATP + (R)-mevalonate => (R)-5-phosphonatomevalonate(3-) + ADP + H+  (cytosol)
   Genes: WP_001219270.1 or SEH_RS21840
   MetaNetX MNXR3507

Genes: WP_000137619.1, SEH_RS15995, WP_000918456.1, WP_000134001.1, SEH_RS16860, WP_001219270.1, SEH_RS21840